biotin biosynthesis I in Bacteroidales bacterium UBA5918
Subsystem of 1950664.0 (lanl/friendlyNets), a genome-scale metabolic model of Bacteroidales bacterium UBA5918. It holds 5 reactions and 3 genes.
The model file names no subsystems; reactions are grouped by the subsystem or pathway that their identifiers have in BiGG, VMH, KEGG or MetaCyc, so a group may be only a fragment of its pathway.

1. RXN-11481 (rxn21862_c0), EC 4.2.1.59
   3-hydroxypimeloyl-ACP-methyl-esters => Enoylpimeloyl-ACP-methyl-esters + H2O  (cytosol)
   Genes: MDA3822730.1 or MDA3821339.1

2. 3-oxo-glutaryl-[acp] methyl ester synthase (rxn47768_c0)
   Malonyl-acp-methyl-ester + Malonyl-acyl-carrierprotein- <=> 3-Ketoglutaryl-ACP-methyl-ester + CO2 + ACP  (cytosol)
   Genes: MDA3823424.1

3. RXN-11477 (rxn21858_c0), EC 4.2.1.59
   3-Hydroxyglutaryl-ACP-methyl-ester => Enoylglutaryl-ACP-methyl-esters + H2O  (cytosol)
   Genes: MDA3822730.1 or MDA3821339.1

4. RXN-11478 (rxn21859_c0), EC 1.3.1.10
   NADPH + H+ + Enoylglutaryl-ACP-methyl-esters => Glutaryl-ACP-methyl-esters + NADP  (cytosol)

5. rxn46124_c0
   NAD + Glutaryl-ACP-methyl-esters => NADH + H+ + Enoylglutaryl-ACP-methyl-esters  (cytosol)

Genes: MDA3822730.1, MDA3821339.1, MDA3823424.1